A KEGG organism pathway
Organism: Bacillus sp. WR11 (Prokaryotes > Bacteria > Bacilli > Bacillus)
Genes are placed on KEGG's reference pathway by orthology. The organism may not use every step.
Only part of this genome's gene assignments is listed here.

Reactions
  Iminoaspartate => Quinolinate. Quinolinate + 2 H2O + Orthophosphate <=> Iminoaspartate + Glycerone phosphate (R04292, EC 2.5.1.72). Catalysed by quinolinate synthase: nadA (D9C22_14905).
  Quinolinate => Nicotinate D-ribonucleotide. Nicotinate D-ribonucleotide + Diphosphate + CO2 <=> Quinolinate + 5-Phospho-alpha-D-ribose 1-diphosphate (R03348, EC 2.4.2.19). Catalysed by nicotinate-nucleotide pyrophosphorylase (carboxylating): nadC (D9C22_14910).
  Nicotinate D-ribonucleoside <=> Nicotinate. Nicotinate D-ribonucleoside + Orthophosphate <=> Nicotinate + alpha-D-Ribose 1-phosphate + H+ (R02295, EC 2.4.2.1). Catalysed by purine-nucleoside phosphorylase: deoD (D9C22_10545).
  Nicotinamide-beta-riboside <=> Nicotinamide. Nicotinamide-beta-riboside + Orthophosphate <=> Nicotinamide + alpha-D-Ribose 1-phosphate (R02294, EC 2.4.2.1). Catalysed by purine-nucleoside phosphorylase: deoD.

The pathway described above: Nicotinate and nicotinamide metabolism - Bacillus sp. WR11
KEGG pathway bawr00760
Class: Metabolism > Metabolism of cofactors and vitamins
